tarmodel_candida (hongzhonglu/AlphaGEM): Pyruvate metabolism
Organism: an organism or community that the file does not name
19 reactions and 28 genes.
The model file names no subsystems; reactions are grouped by the subsystem or pathway that their identifiers have in BiGG, VMH, KEGG or MetaCyc, so a group may be only a fragment of its pathway.

1. (S)-lactate:ferricytochrome-c 2-oxidoreductase (r_0004), EC 1.1.2.3
   2 ferricytochrome c [mitochondrion] + (S)-lactate [cytosol] → pyruvate [cytosol] + 2 ferrocytochrome c [mitochondrion]
   Genes: (P53698 and Q5AKX8) or (P53698 and Q5AKX8)
   KEGG R00196; MetaNetX MNXR138959
   Note: MetaNetX ID curated (PR #220)

2. pyruvate decarboxylase (rhea_45484_c), EC 4.1.1.-, 4.1.1.1, 4.1.1.43, 4.1.1.74
   pyruvate + H+ → acetaldehyde + CO2  (cytosol)
   Genes: A0A1D8PLD6 or P83779 or Q59MU3
   KEGG R00224; MetaNetX MNXR103379

3. pyruvate decarboxylase (acetoin-forming) (r_0960), EC 4.1.1.-, 4.1.1.1, 4.1.1.43, 4.1.1.74
   acetaldehyde + pyruvate + H+ → (R)-acetoin + CO2  (cytosol)
   Genes: A0A1D8PLD6 or P83779 or Q59MU3
   Evidence: PMID 12902239
   MetaNetX MNXR103380

4. alcohol dehydrogenase, (acetaldehyde to ethanol) (r_2115), EC 1.1.1.1
   acetaldehyde + H+ + NADH → ethanol + NAD  (cytosol)
   Genes: A0A1D8PP43 or A0A1D8PS45 or O94038
   Evidence: PMID 12499363
   KEGG R00754; MetaNetX MNXR95725

5. alcohol dehydrogenase (ethanol to acetaldehyde) (rhea_25290_c), EC 1.1.1.1
   ethanol + NAD → acetaldehyde + H+ + NADH  (cytosol)
   Genes: A0A1D8PP43 or A0A1D8PS45 or O94038
   Evidence: PMID 12702265
   KEGG R00754; MetaNetX MNXR95725

6. acetyl-CoA synthetase (rhea_23176_c), EC 6.2.1.1
   acetate + ATP + CoA → diphosphate + AMP + acetyl-CoA  (cytosol)
   Genes: Q8NJN3 or Q59XW4 or Q8NJN3
   Evidence: PMID 8910545
   KEGG R00235; MetaNetX MNXR95413

7. mitochondrial alcohol dehydrogenase (rhea_25290_m), EC 1.1.1.1
   acetaldehyde + H+ + NADH → ethanol + NAD  (mitochondrion)
   Genes: A0A1D8PP43 or A0A1D8PS45 or O94038
   Evidence: PMID 12499363
   KEGG R00754; MetaNetX MNXR95725

8. aldehyde dehydrogenase (acetylaldehyde, NADP) (rhea_25298_m), EC 1.2.1.5
   acetaldehyde + H2O + NADP(+) → 2 H+ + acetate + NADPH  (mitochondrion)
   Genes: A0A1D8PSW6 or Q59T88 or Q5AEC3 or A0A1D8PGT5 or Q5AI07 or A0A1D8PGT5
   Evidence: PMID 15256563
   KEGG R00711; MetaNetX MNXR95750

9. acetyl-CoA synthetase (rhea_23176_m), EC 6.2.1.1
   acetate + ATP + CoA → diphosphate + AMP + acetyl-CoA  (mitochondrion)
   Genes: Q59XW4 or Q8NJN3
   KEGG R00235; MetaNetX MNXR95413

10. acetyl-CoA hydrolase (rhea_20289_m), EC 3.1.2.1
   H2O + acetyl-CoA → H+ + acetate + CoA  (mitochondrion)
   Genes: P83773
   KEGG R00227; MetaNetX MNXR95363

11. glycine-cleavage complex (lipoamide) (rhea_33059_m), EC 1.2.4.2, 1.4.4.2, 1.8.1.4, 2.1.2.10, 2.3.1.61
   dihydrolipoamide + NAD → lipoamide + H+ + NADH  (mitochondrion)
   Genes: (Q5AKX1 and A0A1D8PPW9 and Q59RQ6 and A0A1D8PE97) or (A0A1D8PTH3 and Q59RQ6 and A0A1D8PJ26)
   KEGG R01698; MetaNetX MNXR100066

12. hydroxyacylglutathione hydrolase (rhea_25245_m), EC 3.1.2.6
   H2O + (R)-S-lactoylglutathione → (R)-lactate + H+ + glutathione  (mitochondrion)
   Genes: A0A1D8PID4
   KEGG R01736; MetaNetX MNXR100353

13. (R)-lactate:ferricytochrome-c 2-oxidoreductase (r_0002), EC 1.1.2.4, 1.1.99.-
   2 ferricytochrome c + (R)-lactate → pyruvate + 2 ferrocytochrome c  (mitochondrion)
   Genes: (A0A1D8PJK5 and P53698) or (A0A1D8PJK5 and P53698)
   KEGG R00197; MetaNetX MNXR138960
   Note: MetaNetX ID curated (PR #220)

14. L-alanine transaminase (rhea_19453_m), EC 2.6.1.2
   2-oxoglutarate + L-alanine ⇌ pyruvate + L-glutamate  (mitochondrion)
   Genes: A0A1D8PJP4
   KEGG R00258; MetaNetX MNXR95698

15. malic enzyme (NAD) (rhea_12653_m), EC 1.1.1.38
   (S)-malate + NAD → pyruvate + CO2 + NADH  (mitochondrion)
   Genes: Q5A4M2
   Evidence: PMID 9603875, 15491864, 22851014
   KEGG R00214; MetaNetX MNXR101446

16. malic enzyme (NADP) (r_0719), EC 1.1.1.38
   (S)-malate + NADP(+) → pyruvate + CO2 + NADPH  (mitochondrion)
   Genes: Q5A4M2
   Evidence: PMID 9603875, 15491864, 22851014
   KEGG R00214; MetaNetX MNXR101446

17. coenzyme A: cytoplasm to LP (r_2125)
   CoA [cytosol] ⇌ CoA [lp]
   Evidence: PMID 22672422
   KEGG R00197; MetaNetX MNXR138960
   Note: MetaNetX ID curated (PR #220)

18. oxaloacetate carboxy-lyase (pyruvate-forming) (rhea_15641_c), EC 4.1.3.17, 4.1.1.3
   oxaloacetate + H+ → pyruvate + CO2  (cytosol)
   Genes: Q5AP69
   KEGG R00217; MetaNetX MNXR102097
   Note: added after new annotation (PR #142)

19. Sodium transport ATPase 5 (EC 3.6.3.7) (r_4224)
   H2O [cytosol] + sodium [cytosol] + ATP [cytosol] → H+ [cytosol] + sodium [extracellular space] + phosphate [cytosol] + ADP [cytosol]
   Genes: Q5ABA1 or Q5ABA1 or Q5ABA1
   Note: added after new annotation (PR #142)